# Cardiolipin Biosynthesis CL(16:1(9Z)/16:1(11Z)/18:1(11Z)/22:1(11Z)) (PW012826)

Organism: Saccharomyces cerevisiae S288C
Source: YMDB

## Reactions of these enzymes among the pathway's metabolites
1. PA(16:1(9Z)/16:1(11Z)) + Hydrogen Ion + Cytidine triphosphate => Pyrophosphate + CDP-DG(16:1(9Z)/16:1(11Z)); enzyme: Phosphatidate cytidylyltransferase (CDS1), Phosphatidate cytidylyltransferase, mitochondrial (TAM41)
2. CDP-DG(16:1(9Z)/16:1(11Z)) + Glycerol 3-phosphate => PGP(16:1(9Z)/16:1(11Z)) + Hydrogen Ion + Cytidine monophosphate; enzyme: CDP-diacylglycerol--glycerol-3-phosphate 3-phosphatidyltransferase (PGS1)
3. PGP(16:1(9Z)/16:1(11Z)) + Water => Phosphate + PG(16:1(9Z)/16:1(11Z)); enzyme: Phosphatidylglycerophosphatase GEP4, mitochondrial (GEP4)
4. PG(16:1(9Z)/16:1(11Z)) + CDP-DG(16:0/16:0) => Cytidine monophosphate + Hydrogen Ion + CL(16:1(9Z)/16:1(11Z)/18:1(11Z)/22:1(11Z)); enzyme: Cardiolipin synthase (CRD1)
5. CL(16:1(9Z)/16:1(11Z)/18:1(11Z)/22:1(11Z)) => 1-MLCL(0:0/16:0/16:0/16:0); enzyme: Cld1p (N1P9W4)
6. 2-MLCL(16:0/16:0/16:0/0:0) => CL(16:1(9Z)/16:1(11Z)/18:1(11Z)/22:1(11Z)); enzyme: Taz1p (N1NWI7)

## Proteins
Probable 1-acyl-sn-glycerol-3-phosphate acyltransferase (SLC1, YDL052C, P33333); Glycerol-3-phosphate O-acyltransferase 1 (GPT1, YBL011W, P32784); Glycerol-3-phosphate O-acyltransferase 2 (GPT2, YKR067W, P36148); Lysophospholipid acyltransferase (ALE1, YOR175C, Q08548); CDP-diacylglycerol--glycerol-3-phosphate 3-phosphatidyltransferase (PGS1, YCL004W, P25578); Phosphatidate cytidylyltransferase (CDS1, YBR029C, P38221); Cardiolipin synthase (CRD1, YDL142C, Q07560); Lipase 5 (TGL5, YOR081C, Q12043); Lipase 4 (TGL4, YKR089C, P36165); Phosphatidylglycerophosphatase GEP4, mitochondrial (GEP4, YHR100C, P38812); Taz1p (N1NWI7); Cld1p (N1P9W4); Mitochondrial distribution and morphology protein 35 (MDM35, YKL053C-A, O60200); Mitochondrial distribution and morphology protein 10 (MDM10, YAL010C, P18409); Maintenance of mitochondrial morphology protein 1 (MMM1, YLL006W, P41800); Mitochondrial distribution and morphology protein 34 (MDM34, YGL219C, P53083); Phosphatidate cytidylyltransferase, mitochondrial (TAM41, YGR046W, P53230); Protein UPS1, mitochondrial (UPS1, YLR193C, Q05776); Lysophosphatidic acid:oleoyl-CoA acyltransferase 1 (LOA1, YPR139C, Q06508); Mitochondrial distribution and morphology protein 12 (MDM12, YOL009C, Q92328)

## Metabolites
Coenzyme A; Glycerol 3-phosphate; Pyrophosphate; LPA(16:0/0:0); Cytidine triphosphate; Palmityl-CoA; Dihydroxyacetone phosphate; Cytidine monophosphate; NADPH; NADP; hexadec-2-enoyl-CoA; palmitoyl-CoA; hydron; water; phosphate; PA(16:0/16:1(9Z)); CL(16:1(9Z)/16:1(11Z)/18:1(11Z)/22:1(11Z)); 1-MLCL(0:0/16:0/16:0/16:0); 2-MLCL(16:0/16:0/16:0/0:0); CDP-DG(16:0/16:0); CDP-DG(16:1(9Z)/16:1(11Z)); PA(16:1(9Z)/16:1(11Z)); PGP(16:1(9Z)/16:1(11Z)); PG(16:1(9Z)/16:1(11Z)); Glycerone phosphate